One subsystem of MegaModel for Pirellula_B from 4 members (ModelSEED/MicrobiomeNotebooks), a genome-scale metabolic model of an organism or community that the file does not name: 119 reactions and 52 genes.
The model file names no subsystems; reactions are grouped by the subsystem or pathway that their identifiers have in BiGG, VMH, KEGG or MetaCyc, so a group may be only a fragment of its pathway.

1. Lead (Pb+2) ABC transporter
   Pb [cytosol] + H2O [cytosol] + ATP [cytosol] => Pb [extracellular space] + ADP [cytosol] + Phosphate [cytosol] + H+ [cytosol]
   Genes: stroublescreek_2019_sw_WHONDRS-S19S_0089_B_bin.110.RAST.CDS.1694

2. oligopeptide-transporting ATPase, EC 3.6.3.23, 3.A.1.5.-
   L-alanylglycine [extracellular space] + H2O [cytosol] + ATP [cytosol] => L-alanylglycine [cytosol] + ADP [cytosol] + Phosphate [cytosol] + H+ [cytosol]
   Genes: stroublescreek_2019_sw_WHONDRS-S19S_0089_B_bin.110.RAST.CDS.158

3. Dipeptide transport via ABC system (ala-thr), EC 3.A.1.5.-
   ala-L-Thr-L [extracellular space] + H2O [cytosol] + ATP [cytosol] => ala-L-Thr-L [cytosol] + ADP [cytosol] + Phosphate [cytosol] + H+ [cytosol]
   Genes: stroublescreek_2019_sw_WHONDRS-S19S_0089_B_bin.110.RAST.CDS.158

4. phosphate ABC transporter permease protein
   PPi [cytosol] + H+ [cytosol] => PPi [extracellular space] + H+ [extracellular space]
   Genes: stroublescreek_2019_sw_WHONDRS-S19S_0089_B_bin.110.RAST.CDS.1785

5. Dipeptide transport via ABC system (ala-glu), EC 3.A.1.5.-
   ala-L-glu-L [extracellular space] + H2O [cytosol] + ATP [cytosol] => ala-L-glu-L [cytosol] + ADP [cytosol] + Phosphate [cytosol] + H+ [cytosol]
   Genes: stroublescreek_2019_sw_WHONDRS-S19S_0089_B_bin.110.RAST.CDS.158

6. salicin transport via PEP:Pyr PTS
   Phosphoenolpyruvate [cytosol] + Salicin [extracellular space] <=> Salicin-6P [cytosol] + Pyruvate [cytosol]
   Genes: stroublescreek_2019_sw_WHONDRS-S19S_0089_B_bin.110.RAST.CDS.693

7. D-glucosamine transport via PEP:Pyr PTS
   GLUM [extracellular space] + Phosphoenolpyruvate [cytosol] <=> D-Glucosamine phosphate [cytosol] + Pyruvate [cytosol]
   Genes: stroublescreek_2019_sw_WHONDRS-S19S_0089_B_bin.110.RAST.CDS.693

8. D-fructose transport via PEP:Pyr PTS
   D-Fructose [extracellular space] + Phosphoenolpyruvate [cytosol] <=> D-fructose-1-phosphate [cytosol] + Pyruvate [cytosol]
   Genes: stroublescreek_2019_sw_WHONDRS-S19S_0089_B_bin.110.RAST.CDS.693

9. mannitol transport via PEP:Pyr PTS
   D-Mannitol [extracellular space] + Phosphoenolpyruvate [cytosol] <=> D-mannitol-1-phosphate [cytosol] + Pyruvate [cytosol]
   Genes: stroublescreek_2019_sw_WHONDRS-S19S_0089_B_bin.110.RAST.CDS.693

10. maltose transport via PEP:Pyr PTS
   Maltose [extracellular space] + Phosphoenolpyruvate [cytosol] <=> maltose-6-phosphate [cytosol] + Pyruvate [cytosol]
   Genes: stroublescreek_2019_sw_WHONDRS-S19S_0089_B_bin.110.RAST.CDS.693

11. sucrose transport via PEP:Pyr PTS
   Sucrose [extracellular space] + Phosphoenolpyruvate [cytosol] <=> 6-Phosphosucrose [cytosol] + Pyruvate [cytosol]
   Genes: stroublescreek_2019_sw_WHONDRS-S19S_0089_B_bin.110.RAST.CDS.693

12. Galactitol transport via PEP:Pyr PTS
   Dulcose [extracellular space] + Phosphoenolpyruvate [cytosol] <=> Galactitol 1-phosphate [cytosol] + Pyruvate [cytosol]
   Genes: stroublescreek_2019_sw_WHONDRS-S19S_0089_B_bin.110.RAST.CDS.693

13. N-Acetyl-D-glucosamine transport via PEP:Pyr PTS
   N-Acetyl-D-glucosamine [extracellular space] + Phosphoenolpyruvate [cytosol] <=> N-Acetyl-D-glucosamine 6-phosphate [cytosol] + Pyruvate [cytosol]
   Genes: stroublescreek_2019_sw_WHONDRS-S19S_0089_B_bin.110.RAST.CDS.693

14. arbutin transport via PEP:Pyr PTS
   Ursin [extracellular space] + Phosphoenolpyruvate [cytosol] <=> Arbutin-6P [cytosol] + Pyruvate [cytosol]
   Genes: stroublescreek_2019_sw_WHONDRS-S19S_0089_B_bin.110.RAST.CDS.693

15. D-mannose transport via PEP:Pyr PTS
   D-Mannose [extracellular space] + Phosphoenolpyruvate [cytosol] <=> D-mannose-6-phosphate [cytosol] + Pyruvate [cytosol]
   Genes: stroublescreek_2019_sw_WHONDRS-S19S_0089_B_bin.110.RAST.CDS.693

16. trehalose transport via PEP:Pyr PTS
   TRHL [extracellular space] + Phosphoenolpyruvate [cytosol] <=> Trehalose 6-phosphate [cytosol] + Pyruvate [cytosol]
   Genes: stroublescreek_2019_sw_WHONDRS-S19S_0089_B_bin.110.RAST.CDS.693

17. pyruvate reversible transport via proton symport
   Pyruvate [extracellular space] + H+ [extracellular space] <=> Pyruvate [cytosol] + H+ [cytosol]

18. Cadmium-translocating P-type ATPase, EC 3.6.3.3, 3.6.3.46, 3.A.3.-.-
   Cd2+ [cytosol] + H2O [cytosol] + ATP [cytosol] => Cd2+ [extracellular space] + ADP [cytosol] + Phosphate [cytosol] + H+ [cytosol]
   Genes: stroublescreek_2019_sw_WHONDRS-S19S_0089_B_bin.110.RAST.CDS.1694

19. H2Ot5
   H2O [extracellular space] <=> H2O [cytosol]
   Genes: stroublescreek_2019_sw_WHONDRS-S19S_0089_B_bin.110.RAST.CDS.1016 or stroublescreek_2019_sw_WHONDRS-S19S_0089_B_bin.110.RAST.CDS.2297

20. Na+/glutamate symport
   L-Glutamate [extracellular space] + Na+ [extracellular space] <=> Na+ [cytosol] + L-Glutamate [cytosol]
   Genes: stroublescreek_2019_sw_WHONDRS-S19S_0089_B_bin.110.RAST.CDS.342

21. GLUt2
   L-Glutamate [extracellular space] + H+ [extracellular space] <=> L-Glutamate [cytosol] + H+ [cytosol]
   Genes: stroublescreek_2019_sw_WHONDRS-S19S_0089_B_bin.110.RAST.CDS.342

22. oligopeptide-transporting ATPase, EC 3.6.3.23, 3.A.1.5.-
   Cys-Gly [extracellular space] + H2O [cytosol] + ATP [cytosol] => Cys-Gly [cytosol] + ADP [cytosol] + Phosphate [cytosol] + H+ [cytosol]
   Genes: stroublescreek_2019_sw_WHONDRS-S19S_0089_B_bin.110.RAST.CDS.158

23. potassium irreversible transport via proton symporter, EC 2.A.37.-.-
   K+ [extracellular space] + H+ [extracellular space] <=> K+ [cytosol] + H+ [cytosol]
   Genes: stroublescreek_2019_sw_WHONDRS-S19S_0089_B_bin.110.RAST.CDS.587

24. oligopeptide-transporting ATPase, EC 3.6.3.23, 3.A.1.5.-
   Gly-Met [extracellular space] + H2O [cytosol] + ATP [cytosol] => Gly-Met [cytosol] + ADP [cytosol] + Phosphate [cytosol] + H+ [cytosol]
   Genes: stroublescreek_2019_sw_WHONDRS-S19S_0089_B_bin.110.RAST.CDS.158

25. phosphate-transporting ATPase, EC 3.6.3.27, 3.A.1.7.-, 7.3.2.1
   Phosphate [extracellular space] + H2O [cytosol] + ATP [cytosol] => ADP [cytosol] + 2 Phosphate [cytosol] + H+ [cytosol]
   Genes: (stroublescreek_2019_sw_WHONDRS-S19S_0089_B_bin.110.RAST.CDS.2676 and stroublescreek_2019_sw_WHONDRS-S19S_0089_B_bin.110.RAST.CDS.3065 and stroublescreek_2019_sw_WHONDRS-S19S_0089_B_bin.110.RAST.CDS.3064 and stroublescreek_2019_sw_WHONDRS-S19S_0089_B_bin.110.RAST.CDS.2675) or stroublescreek_2019_sw_WHONDRS-S19S_0089_B_bin.110.RAST.CDS.161 or stroublescreek_2019_sw_WHONDRS-S19S_0089_B_bin.110.RAST.CDS.2243 or stroublescreek_2019_sw_WHONDRS-S19S_0089_B_bin.110.RAST.CDS.2512

26. zinc transport via ABC system, EC 3.A.1.15.-, 7.2.2.s
   Zn2+ [extracellular space] + H2O [cytosol] + ATP [cytosol] => Zn2+ [cytosol] + ADP [cytosol] + Phosphate [cytosol] + H+ [cytosol]
   Genes: stroublescreek_2019_sw_WHONDRS-S19S_0089_B_bin.110.RAST.CDS.1834

27. oligopeptide-transporting ATPase, EC 3.6.3.23, 3.A.1.5.-
   ala-L-asp-L [extracellular space] + H2O [cytosol] + ATP [cytosol] => ala-L-asp-L [cytosol] + ADP [cytosol] + Phosphate [cytosol] + H+ [cytosol]
   Genes: stroublescreek_2019_sw_WHONDRS-S19S_0089_B_bin.110.RAST.CDS.158

28. Gly-Phe ABC transporters, EC 3.A.1.5.-
   Gly-Phe [extracellular space] + H2O [cytosol] + ATP [cytosol] => ADP [cytosol] + Phosphate [cytosol] + H+ [cytosol] + Gly-Phe [cytosol]
   Genes: stroublescreek_2019_sw_WHONDRS-S19S_0089_B_bin.110.RAST.CDS.158

29. Aspartate-H+ symport
   L-Aspartate [extracellular space] + H+ [extracellular space] <=> L-Aspartate [cytosol] + H+ [cytosol]
   Genes: stroublescreek_2019_sw_WHONDRS-S19S_0089_B_bin.110.RAST.CDS.342

30. Gly-Cys ABC transporters, EC 3.A.1.5.-
   Gly-Cys [extracellular space] + H2O [cytosol] + ATP [cytosol] => ADP [cytosol] + Phosphate [cytosol] + H+ [cytosol] + Gly-Cys [cytosol]
   Genes: stroublescreek_2019_sw_WHONDRS-S19S_0089_B_bin.110.RAST.CDS.158

31. NADH dehydrogenase (ubiquinone-8 & 3.5 protons), EC 1.6.5.3
   NADH [cytosol] + 4.5 H+ [cytosol] + Ubiquinone-8 [cytosol] => NAD [cytosol] + 3.5 H+ [extracellular space] + Ubiquinol-8 [cytosol]
   Genes: stroublescreek_2019_sw_WHONDRS-S19S_0089_B_bin.110.RAST.CDS.2065 and stroublescreek_2019_sw_WHONDRS-S19S_0089_B_bin.110.RAST.CDS.2062 and stroublescreek_2019_sw_WHONDRS-S19S_0089_B_bin.110.RAST.CDS.2063 and stroublescreek_2019_sw_WHONDRS-S19S_0089_B_bin.110.RAST.CDS.2064

32. oligopeptide-transporting ATPase, EC 3.6.3.23, 3.A.1.5.-
   Gly-Gln [extracellular space] + H2O [cytosol] + ATP [cytosol] => ADP [cytosol] + Phosphate [cytosol] + H+ [cytosol] + Gly-Gln [cytosol]
   Genes: stroublescreek_2019_sw_WHONDRS-S19S_0089_B_bin.110.RAST.CDS.158

33. Inorganic phosphate transporter, EC 2.A.20.-.-
   Phosphate [cytosol] + H+ [cytosol] => Phosphate [extracellular space] + H+ [extracellular space]
   Genes: stroublescreek_2019_sw_WHONDRS-S19S_0089_B_bin.110.RAST.CDS.1785

34. Gly-Try ABC transporters, EC 3.A.1.5.-
   Gly-Tyr [extracellular space] + H2O [cytosol] + ATP [cytosol] => ADP [cytosol] + Phosphate [cytosol] + H+ [cytosol] + Gly-Tyr [cytosol]
   Genes: stroublescreek_2019_sw_WHONDRS-S19S_0089_B_bin.110.RAST.CDS.158

35. sulfate-transporting ATPase, EC 3.6.3.25
   Sulfate [extracellular space] + H2O [cytosol] + ATP [cytosol] => ADP [cytosol] + Phosphate [cytosol] + Sulfate [cytosol] + H+ [cytosol]
   Genes: stroublescreek_2019_sw_WHONDRS-S19S_0089_B_bin.110.RAST.CDS.1448 and stroublescreek_2019_sw_WHONDRS-S19S_0089_B_bin.110.RAST.CDS.1446 and stroublescreek_2019_sw_WHONDRS-S19S_0089_B_bin.110.RAST.CDS.1449 and stroublescreek_2019_sw_WHONDRS-S19S_0089_B_bin.110.RAST.CDS.1447

36. sulfate transport in via proton symport, EC 2.A.53.-.-
   Sulfate [extracellular space] + H+ [extracellular space] <=> Sulfate [cytosol] + H+ [cytosol]
   Genes: umpqua_2019_sw_WHONDRS-S19S_0079_A_bin.105.RAST.CDS.501

37. Proton sodium antiport
   H+ [cytosol] + Na+ [extracellular space] <=> H+ [extracellular space] + Na+ [cytosol]
   Genes: stroublescreek_2019_sw_WHONDRS-S19S_0089_B_bin.110.RAST.CDS.1031 or stroublescreek_2019_sw_WHONDRS-S19S_0089_B_bin.110.RAST.CDS.3440

38. oligopeptide-transporting ATPase, EC 3.6.3.23, 3.A.1.5.-
   Ala-Leu [extracellular space] + H2O [cytosol] + ATP [cytosol] => ADP [cytosol] + Phosphate [cytosol] + H+ [cytosol] + Ala-Leu [cytosol]
   Genes: stroublescreek_2019_sw_WHONDRS-S19S_0089_B_bin.110.RAST.CDS.158

39. oligopeptide-transporting ATPase, EC 3.6.3.23
   gly-asp-L [extracellular space] + H2O [cytosol] + ATP [cytosol] => ADP [cytosol] + Phosphate [cytosol] + H+ [cytosol] + gly-asp-L [cytosol]
   Genes: stroublescreek_2019_sw_WHONDRS-S19S_0089_B_bin.110.RAST.CDS.158

40. D-glucose transport via PEP:Pyr PTS
   D-Glucose [extracellular space] + Phosphoenolpyruvate [cytosol] => D-glucose-6-phosphate [cytosol] + Pyruvate [cytosol]
   Genes: stroublescreek_2019_sw_WHONDRS-S19S_0089_B_bin.110.RAST.CDS.693

41. Dipeptide transport via ABC system (gly-pro-L), EC 3.A.1.5.-
   gly-pro-L [extracellular space] + H2O [cytosol] + ATP [cytosol] => ADP [cytosol] + Phosphate [cytosol] + H+ [cytosol] + gly-pro-L [cytosol]
   Genes: stroublescreek_2019_sw_WHONDRS-S19S_0089_B_bin.110.RAST.CDS.158

42. Gly-Leu ABC transporters, EC 3.A.1.5.-
   Gly-Leu [extracellular space] + H2O [cytosol] + ATP [cytosol] => ADP [cytosol] + Phosphate [cytosol] + H+ [cytosol] + Gly-Leu [cytosol]
   Genes: stroublescreek_2019_sw_WHONDRS-S19S_0089_B_bin.110.RAST.CDS.158

43. ABC-type manganese permease complex, EC 3.6.3.35, 3.A.1.15.-, 7.2.2.c
   Mn2+ [extracellular space] + H2O [cytosol] + ATP [cytosol] => Mn2+ [cytosol] + ADP [cytosol] + Phosphate [cytosol] + H+ [cytosol]
   Genes: stroublescreek_2019_sw_WHONDRS-S19S_0089_B_bin.110.RAST.CDS.1603

44. Dipeptide transport via ABC system (gly-glu)
   gly-glu-L [extracellular space] + H2O [cytosol] + ATP [cytosol] => ADP [cytosol] + Phosphate [cytosol] + H+ [cytosol] + gly-glu-L [cytosol]
   Genes: stroublescreek_2019_sw_WHONDRS-S19S_0089_B_bin.110.RAST.CDS.158

45. oligopeptide-transporting ATPase, EC 3.6.3.23, 3.A.1.5.-
   Ala-Gln [extracellular space] + H2O [cytosol] + ATP [cytosol] => ADP [cytosol] + Phosphate [cytosol] + H+ [cytosol] + Ala-Gln [cytosol]
   Genes: stroublescreek_2019_sw_WHONDRS-S19S_0089_B_bin.110.RAST.CDS.158

46. Dipeptide transport via ABC system (met-ala), EC 3.A.1.5.-
   met-L-ala-L [extracellular space] + H2O [cytosol] + ATP [cytosol] => ADP [cytosol] + Phosphate [cytosol] + H+ [cytosol] + met-L-ala-L [cytosol]
   Genes: stroublescreek_2019_sw_WHONDRS-S19S_0089_B_bin.110.RAST.CDS.158

47. Dipeptide transport via ABC system (gly-asn), EC 3.A.1.5.-
   gly-asn-L [extracellular space] + H2O [cytosol] + ATP [cytosol] => gly-asn-L [cytosol] + ADP [cytosol] + Phosphate [cytosol] + H+ [cytosol]
   Genes: stroublescreek_2019_sw_WHONDRS-S19S_0089_B_bin.110.RAST.CDS.158

48. oligopeptide-transporting ATPase, EC 3.6.3.23, 3.A.1.5.-
   Ala-His [extracellular space] + H2O [cytosol] + ATP [cytosol] => ADP [cytosol] + Phosphate [cytosol] + H+ [cytosol] + Ala-His [cytosol]
   Genes: stroublescreek_2019_sw_WHONDRS-S19S_0089_B_bin.110.RAST.CDS.158

49. NAD(P) transhydrogenase (periplasm), EC 1.6.1.1
   NADH [cytosol] + NADP [cytosol] + 2 H+ [extracellular space] => NAD [cytosol] + NADPH [cytosol] + 2 H+ [cytosol]
   Genes: stroublescreek_2019_sw_WHONDRS-S19S_0089_B_bin.110.RAST.CDS.1625

50. Glucose dehydrogenase (ubiquinone-8 as acceptor) (periplasm)
   Ubiquinone-8 [extracellular space] + H2O [cytosol] + D-Glucose [cytosol] => Ubiquinol-8 [extracellular space] + H+ [cytosol] + GLCN [cytosol]
   Genes: stroublescreek_2019_sw_WHONDRS-S19S_0089_B_bin.110.RAST.CDS.3030 or stroublescreek_2019_sw_WHONDRS-S19S_0089_B_bin.110.RAST.CDS.3561

51. cytochrome-c oxidase (2 protons translocated)
   3 Cytochrome c2+ [cytosol] + 0.5 O2 [cytosol] + 4 H+ [cytosol] <=> 3 Cytochrome c3+ [cytosol] + H2O [cytosol] + 2 H+ [extracellular space]
   Genes: stroublescreek_2019_sw_WHONDRS-S19S_0089_B_bin.110.RAST.CDS.1985

52. Mercury (Hg+2) ABC transporter (periplasm)
   Hg2+ [cytosol] + H2O [cytosol] + ATP [cytosol] => Hg2+ [extracellular space] + ADP [cytosol] + Phosphate [cytosol] + H+ [cytosol]
   Genes: stroublescreek_2019_sw_WHONDRS-S19S_0089_B_bin.110.RAST.CDS.1694

53. Na+/Acetate symport (periplasm)
   Acetate [extracellular space] + Na+ [extracellular space] <=> Acetate [cytosol] + Na+ [cytosol]
   Genes: stroublescreek_2019_sw_WHONDRS-S19S_0089_B_bin.110.RAST.CDS.1751

54. acetate reversible transport via proton symport, EC 2.A.1.13.-
   Acetate [extracellular space] + H+ [extracellular space] <=> Acetate [cytosol] + H+ [cytosol]

55. Ammonia transport via diffusion
   NH3 [extracellular space] <=> NH3 [cytosol]

56. Tetrathionate transport in via proton symport
   Tetrathionate [extracellular space] + H+ [extracellular space] <=> Tetrathionate [cytosol] + H+ [cytosol]

57. formate transport in via proton symport
   Formate [extracellular space] + H+ [extracellular space] <=> Formate [cytosol] + H+ [cytosol]

58. ATP phosphohydrolase (ferric-ion-transporting), EC 3.6.3.30, 7.2.2.e
   fe3 [extracellular space] + H2O [cytosol] + ATP [cytosol] => fe3 [cytosol] + ADP [cytosol] + Phosphate [cytosol] + H+ [cytosol]

59. O2 transport via diffusion
   O2 [extracellular space] => O2 [cytosol]

60. (R,R)-butanediol transport
   BDOH [cytosol] <=> BDOH [extracellular space]

61. Methanol diffusion
   Methanol [extracellular space] <=> Methanol [cytosol]

62. CO2 transporter via diffusion
   CO2 [extracellular space] <=> CO2 [cytosol]

63. ethanol transport via diffusion (extracellular to periplasm)
   Ethanol [cytosol] <=> Ethanol [extracellular space]

64. acetaldehyde transport via diffusion (extracellular to periplasm)
   Acetaldehyde [cytosol] <=> Acetaldehyde [extracellular space]

65. D-lactate transport via proton symport (periplasm)
   D-Lactate [extracellular space] + H+ [extracellular space] <=> D-Lactate [cytosol] + H+ [cytosol]

66. h2s transport (periplasm)
   H2S [cytosol] <=> H2S [extracellular space]

67. sulfite transport via diffusion (extracellular to periplasm)
   Sulfite [cytosol] => Sulfite [extracellular space]

68. Transport of succinate, extracellular, EC 2.A.56.-.-
   Succinate [cytosol] + H+ [cytosol] => Succinate [extracellular space] + H+ [extracellular space]

69. Pyridoxal transport
   Pyridoxal [extracellular space] => Pyridoxal [cytosol]

70. Branched chain amino acid:H+ symporter (Leucine)
   L-Leucine [extracellular space] + H+ [extracellular space] => H+ [cytosol] + L-Leucine [cytosol]

71. Pantothenate reversible transport via proton symport
   PAN [extracellular space] + H+ [extracellular space] => PAN [cytosol] + H+ [cytosol]

72. nonpolar-amino-acid-transporting ATPase, EC 3.6.3.22
   L-Methionine [extracellular space] + H2O [cytosol] + ATP [cytosol] => ADP [cytosol] + Phosphate [cytosol] + L-Methionine [cytosol] + H+ [cytosol]

73. Branched chain amino acid:H+ symporter (Isoleucine)
   L-Isoleucine [extracellular space] + H+ [extracellular space] => H+ [cytosol] + L-Isoleucine [cytosol]

74. NADH dehydrogenase (demethylmenaquinone-8 & 2.8 protons), EC 1.6.5.3
   NAD [cytosol] + 2.8 H+ [extracellular space] + 2-Demethylmenaquinol 8 [cytosol] => NADH [cytosol] + 3.8 H+ [cytosol] + 2-Demethylmenaquinone 8 [cytosol]

75. spermidine transport via ABC system, EC 3.6.3.31
   Spermidine [extracellular space] + H2O [cytosol] + ATP [cytosol] => Spermidine [cytosol] + ADP [cytosol] + Phosphate [cytosol] + H+ [cytosol]

76. ARGt2
   L-Arginine [extracellular space] + H+ [extracellular space] => L-Arginine [cytosol] + H+ [cytosol]

77. SERt2, EC 2.A.42.-.-
   L-Serine [extracellular space] + H+ [extracellular space] => L-Serine [cytosol] + H+ [cytosol]

78. riboflavin transport in via proton symport
   Riboflavin [extracellular space] + H+ [extracellular space] => H+ [cytosol] + Riboflavin [cytosol]

79. Heme transport via ABC system
   Heme [extracellular space] + H2O [cytosol] + ATP [cytosol] => ADP [cytosol] + Phosphate [cytosol] + Heme [cytosol] + H+ [cytosol]

80. HISt2
   L-Histidine [extracellular space] + H+ [extracellular space] => H+ [cytosol] + L-Histidine [cytosol]

81. Thiamine transporter
   Thiamin [extracellular space] + H+ [extracellular space] => Thiamin [cytosol] + H+ [cytosol]

82. L-tryptophan transport in via proton symport, EC 2.A.3.1.-
   L-Tryptophan [extracellular space] + H+ [extracellular space] => L-Tryptophan [cytosol] + H+ [cytosol]

83. magnesium transport in/out via permease (no H+), EC 1.A.35.-.-
   Mg [extracellular space] => Mg [cytosol]

84. TYRt6, EC 2.A.3.1.-
   L-Tyrosine [extracellular space] + H+ [extracellular space] => H+ [cytosol] + L-Tyrosine [cytosol]

85. folate transport via proton simport
   Folate [extracellular space] + H+ [extracellular space] => H+ [cytosol] + Folate [cytosol]

86. nonpolar-amino-acid-transporting ATPase, EC 3.6.3.22
   L-Valine [extracellular space] + H2O [cytosol] + ATP [cytosol] => ADP [cytosol] + Phosphate [cytosol] + H+ [cytosol] + L-Valine [cytosol]

87. Chloride/proton antiport
   2 Cl- [extracellular space] + H+ [cytosol] => 2 Cl- [cytosol] + H+ [extracellular space]

88. 4-Hydroxybenzoate transport via proton symport
   4-Hydroxybenzoate [extracellular space] + H+ [extracellular space] <=> H+ [cytosol] + 4-Hydroxybenzoate [cytosol]
   Genes: umpqua_2019_sw_WHONDRS-S19S_0079_A_bin.105.RAST.CDS.2656

89. Urea-ABC transport
   Urea [extracellular space] + H2O [cytosol] + ATP [cytosol] => Urea [cytosol] + ADP [cytosol] + Phosphate [cytosol] + H+ [cytosol]
   Genes: umpqua_2019_sw_WHONDRS-S19S_0079_A_bin.105.RAST.CDS.1752

90. monosaccharide-transporting ATPase, EC 3.6.3.17
   Thyminose [extracellular space] + H2O [cytosol] + ATP [cytosol] => Thyminose [cytosol] + ADP [cytosol] + Phosphate [cytosol] + H+ [cytosol]
   Genes: umpqua_2019_sw_WHONDRS-S19S_0079_A_bin.105.RAST.CDS.777

91. D-alanyl-D-alanine (DalaDala) transport via ABC system (periplasm), EC 3.6.3.23
   Ala-Ala [extracellular space] + H2O [cytosol] + ATP [cytosol] => ADP [cytosol] + Phosphate [cytosol] + H+ [cytosol] + Ala-Ala [cytosol]
   Genes: umpqua_2019_sw_WHONDRS-S19S_0079_A_bin.105.RAST.CDS.3171

92. NMN permease (periplasm)
   Nicotinamide ribonucleotide [extracellular space] <=> Nicotinamide ribonucleotide [cytosol]
   Genes: umpqua_2019_sw_WHONDRS-S19S_0079_A_bin.105.RAST.CDS.1239

93. glycine transport in via sodium symport (periplasm)
   Glycine [extracellular space] + Na+ [extracellular space] <=> Glycine [cytosol] + Na+ [cytosol]
   Genes: umpqua_2019_sw_WHONDRS-S19S_0079_A_bin.105.RAST.CDS.2801

94. L-valine transport in via sodium symport
   L-Valine [extracellular space] + Na+ [extracellular space] => L-Valine [cytosol] + Na+ [cytosol]

95. ATP phosphohydrolase (polar-amino-acid-importing), EC 3.6.3.21
   H2O [cytosol] + ATP [cytosol] + L-Histidine [extracellular space] => ADP [cytosol] + Phosphate [cytosol] + H+ [cytosol] + L-Histidine [cytosol]

96. ATP phosphohydrolase (polar-amino-acid-importing), EC 3.6.3.21
   H2O [cytosol] + ATP [cytosol] + L-Lysine [extracellular space] => ADP [cytosol] + Phosphate [cytosol] + L-Lysine [cytosol] + H+ [cytosol]

97. ATP phosphohydrolase (polar-amino-acid-importing), EC 3.6.3.21
   H2O [cytosol] + ATP [cytosol] + L-Cysteine [extracellular space] => ADP [cytosol] + Phosphate [cytosol] + H+ [cytosol] + L-Cysteine [cytosol]

98. iron (II) transport via diffusion (extracellular to periplasm)
   Fe2+ [cytosol] <=> Fe2+ [extracellular space]
   Genes: altamaha_2019_sw_WHONDRS-S19S_0010_B_bin.62.RAST.CDS.474

99. hydrogen transport via diffusion (extracellular to periplasm)
   H2 [cytosol] <=> H2 [extracellular space]

100. nonpolar-amino-acid-transporting ATPase, EC 3.6.3.22
   H2O [cytosol] + ATP [cytosol] + L-Leucine [extracellular space] => ADP [cytosol] + Phosphate [cytosol] + H+ [cytosol] + L-Leucine [cytosol]

101. tryptophan uptake
   L-Tryptophan [extracellular space] => L-Tryptophan [cytosol]

102. D-glucuronate transport via proton symport, reversible, EC 2.A.1.14.-
   Glucuronate [extracellular space] + H+ [extracellular space] <=> Glucuronate [cytosol] + H+ [cytosol]
   Genes: eastriver_2019_sw_WHONDRS-S19S_0100_B_bin.23.RAST.CDS.2701

103. D-galacturonate transport via proton symport, reversible, EC 2.A.1.14.-
   D-Galacturonate [extracellular space] + H+ [extracellular space] <=> D-Galacturonate [cytosol] + H+ [cytosol]
   Genes: eastriver_2019_sw_WHONDRS-S19S_0100_B_bin.23.RAST.CDS.2701

104. Glycine betaine transport via proton symport, reversible, EC 2.A.1.6.-
   BET [extracellular space] + H+ [extracellular space] <=> BET [cytosol] + H+ [cytosol]
   Genes: eastriver_2019_sw_WHONDRS-S19S_0100_B_bin.23.RAST.CDS.63

105. L-proline transport in via proton symport
   H+ [extracellular space] + L-Proline [extracellular space] <=> H+ [cytosol] + L-Proline [cytosol]
   Genes: eastriver_2019_sw_WHONDRS-S19S_0100_B_bin.23.RAST.CDS.63

106. L-proline transport via diffusion (extracellular to periplasm)
   L-Proline [extracellular space] <=> L-Proline [cytosol]
   Genes: eastriver_2019_sw_WHONDRS-S19S_0100_B_bin.23.RAST.CDS.63

107. L-Methionine S-oxide transport via proton symport
   H+ [cytosol] + L-Methionine S-oxide [cytosol] => L-Methionine S-oxide [extracellular space] + H+ [extracellular space]

108. Copper transport via ABC system
   Cu2+ [extracellular space] + H2O [cytosol] + ATP [cytosol] => Cu2+ [cytosol] + ADP [cytosol] + Phosphate [cytosol] + H+ [cytosol]
   Genes: stroublescreek_2019_sw_WHONDRS-S19S_0089_B_bin.110.RAST.CDS.1694 or stroublescreek_2019_sw_WHONDRS-S19S_0089_B_bin.110.RAST.CDS.2139

109. Copper-transporting ATPase, EC 3.6.3.-, 3.6.3.4, 3.A.3.-.-
   H2O [cytosol] + ATP [cytosol] + Cu2+ [cytosol] => ADP [cytosol] + Phosphate [cytosol] + Cu2+ [extracellular space] + H+ [cytosol]
   Genes: stroublescreek_2019_sw_WHONDRS-S19S_0089_B_bin.110.RAST.CDS.1694 or stroublescreek_2019_sw_WHONDRS-S19S_0089_B_bin.110.RAST.CDS.2139

110. monosaccharide-transporting ATPase, EC 3.6.3.17
   D-Ribose [extracellular space] + H2O [cytosol] + ATP [cytosol] => ADP [cytosol] + Phosphate [cytosol] + H+ [cytosol] + D-Ribose [cytosol]
   Genes: stroublescreek_2019_sw_WHONDRS-S19S_0089_B_bin.110.RAST.CDS.2860 and stroublescreek_2019_sw_WHONDRS-S19S_0089_B_bin.110.RAST.CDS.2862 and stroublescreek_2019_sw_WHONDRS-S19S_0089_B_bin.110.RAST.CDS.2861

111. D-ribose transport out via ABC system, EC 3.A.1.2.-
   H2O [cytosol] + ATP [cytosol] + D-Ribose [cytosol] => ADP [cytosol] + Phosphate [cytosol] + H+ [cytosol] + D-Ribose [extracellular space]
   Genes: umpqua_2019_sw_WHONDRS-S19S_0079_A_bin.105.RAST.CDS.777

112. thiosulfate transport via ABC system, EC 3.6.3.25, 7.3.2.d
   H2S2O3 [extracellular space] + H2O [cytosol] + ATP [cytosol] => ADP [cytosol] + Phosphate [cytosol] + H+ [cytosol] + H2S2O3 [cytosol]
   Genes: stroublescreek_2019_sw_WHONDRS-S19S_0089_B_bin.110.RAST.CDS.1446 and stroublescreek_2019_sw_WHONDRS-S19S_0089_B_bin.110.RAST.CDS.1449

113. thiosulfate transport via diffusion (extracellular to periplasm)
   H2S2O3 [cytosol] <=> H2S2O3 [extracellular space]

114. cytochrome oxidase cbb3 (Ubiquinol-8: 2 protons)
   cytochrome-cbb-red [cytosol] + 0.5 O2 [cytosol] + 4 H+ [cytosol] => cytochrome-cbb-ox [cytosol] + H2O [cytosol] + 2 H+ [extracellular space]
   Genes: stroublescreek_2019_sw_WHONDRS-S19S_0089_B_bin.110.RAST.CDS.3569 and stroublescreek_2019_sw_WHONDRS-S19S_0089_B_bin.110.RAST.CDS.3571 and stroublescreek_2019_sw_WHONDRS-S19S_0089_B_bin.110.RAST.CDS.3571 and stroublescreek_2019_sw_WHONDRS-S19S_0089_B_bin.110.RAST.CDS.2139 and stroublescreek_2019_sw_WHONDRS-S19S_0089_B_bin.110.RAST.CDS.2138 and stroublescreek_2019_sw_WHONDRS-S19S_0089_B_bin.110.RAST.CDS.3016

115. cytochrome oxidase cbb3 (Ubiquinol-8: 2 protons)
   Ubiquinol-8 [cytosol] + cytochrome-cbb-ox [cytosol] => 2 H+ [extracellular space] + Ubiquinone-8 [cytosol] + cytochrome-cbb-red [cytosol]
   Genes: stroublescreek_2019_sw_WHONDRS-S19S_0089_B_bin.110.RAST.CDS.3569 and stroublescreek_2019_sw_WHONDRS-S19S_0089_B_bin.110.RAST.CDS.3571 and stroublescreek_2019_sw_WHONDRS-S19S_0089_B_bin.110.RAST.CDS.3571 and stroublescreek_2019_sw_WHONDRS-S19S_0089_B_bin.110.RAST.CDS.2139 and stroublescreek_2019_sw_WHONDRS-S19S_0089_B_bin.110.RAST.CDS.2138 and stroublescreek_2019_sw_WHONDRS-S19S_0089_B_bin.110.RAST.CDS.3016

116. calcium transport in/out via proton antiporter, EC 2.A.19.-.-
   Ca2+ [extracellular space] + H+ [cytosol] => Ca2+ [cytosol] + H+ [extracellular space]

117. calcium efflux  via ABC system, EC 3.6.3.-, 3.6.3.8, 7.2.2.h
   H2O [cytosol] + ATP [cytosol] + Ca2+ [cytosol] => ADP [cytosol] + Phosphate [cytosol] + Ca2+ [extracellular space] + H+ [cytosol]
   Genes: altamaha_2019_sw_WHONDRS-S19S_0010_B_bin.62.RAST.CDS.2157

118. Cobalt-ABC transport
   Co2+ [extracellular space] + H2O [cytosol] + ATP [cytosol] => Co2+ [cytosol] + ADP [cytosol] + Phosphate [cytosol] + H+ [cytosol]

119. cobalt (Co+2) transport via diffusion (extracellular to periplasm)
   Co2+ [cytosol] <=> Co2+ [extracellular space]
   Genes: umpqua_2019_sw_WHONDRS-S19S_0079_A_bin.105.RAST.CDS.3642

Genes: stroublescreek_2019_sw_WHONDRS-S19S_0089_B_bin.110.RAST.CDS.1694, stroublescreek_2019_sw_WHONDRS-S19S_0089_B_bin.110.RAST.CDS.158, stroublescreek_2019_sw_WHONDRS-S19S_0089_B_bin.110.RAST.CDS.1785, stroublescreek_2019_sw_WHONDRS-S19S_0089_B_bin.110.RAST.CDS.693, stroublescreek_2019_sw_WHONDRS-S19S_0089_B_bin.110.RAST.CDS.1016, stroublescreek_2019_sw_WHONDRS-S19S_0089_B_bin.110.RAST.CDS.2297, stroublescreek_2019_sw_WHONDRS-S19S_0089_B_bin.110.RAST.CDS.342, stroublescreek_2019_sw_WHONDRS-S19S_0089_B_bin.110.RAST.CDS.2139, stroublescreek_2019_sw_WHONDRS-S19S_0089_B_bin.110.RAST.CDS.587, stroublescreek_2019_sw_WHONDRS-S19S_0089_B_bin.110.RAST.CDS.2676, stroublescreek_2019_sw_WHONDRS-S19S_0089_B_bin.110.RAST.CDS.3065, stroublescreek_2019_sw_WHONDRS-S19S_0089_B_bin.110.RAST.CDS.3064, stroublescreek_2019_sw_WHONDRS-S19S_0089_B_bin.110.RAST.CDS.2675, stroublescreek_2019_sw_WHONDRS-S19S_0089_B_bin.110.RAST.CDS.161, stroublescreek_2019_sw_WHONDRS-S19S_0089_B_bin.110.RAST.CDS.2243, stroublescreek_2019_sw_WHONDRS-S19S_0089_B_bin.110.RAST.CDS.2512, stroublescreek_2019_sw_WHONDRS-S19S_0089_B_bin.110.RAST.CDS.1834, stroublescreek_2019_sw_WHONDRS-S19S_0089_B_bin.110.RAST.CDS.2065, stroublescreek_2019_sw_WHONDRS-S19S_0089_B_bin.110.RAST.CDS.2062, stroublescreek_2019_sw_WHONDRS-S19S_0089_B_bin.110.RAST.CDS.2063, stroublescreek_2019_sw_WHONDRS-S19S_0089_B_bin.110.RAST.CDS.2064, stroublescreek_2019_sw_WHONDRS-S19S_0089_B_bin.110.RAST.CDS.1448, stroublescreek_2019_sw_WHONDRS-S19S_0089_B_bin.110.RAST.CDS.1446, stroublescreek_2019_sw_WHONDRS-S19S_0089_B_bin.110.RAST.CDS.1449, stroublescreek_2019_sw_WHONDRS-S19S_0089_B_bin.110.RAST.CDS.1447, stroublescreek_2019_sw_WHONDRS-S19S_0089_B_bin.110.RAST.CDS.1031, stroublescreek_2019_sw_WHONDRS-S19S_0089_B_bin.110.RAST.CDS.3440, stroublescreek_2019_sw_WHONDRS-S19S_0089_B_bin.110.RAST.CDS.2860, stroublescreek_2019_sw_WHONDRS-S19S_0089_B_bin.110.RAST.CDS.2862, stroublescreek_2019_sw_WHONDRS-S19S_0089_B_bin.110.RAST.CDS.2861, stroublescreek_2019_sw_WHONDRS-S19S_0089_B_bin.110.RAST.CDS.1603, stroublescreek_2019_sw_WHONDRS-S19S_0089_B_bin.110.RAST.CDS.3569, stroublescreek_2019_sw_WHONDRS-S19S_0089_B_bin.110.RAST.CDS.3571, stroublescreek_2019_sw_WHONDRS-S19S_0089_B_bin.110.RAST.CDS.2138, stroublescreek_2019_sw_WHONDRS-S19S_0089_B_bin.110.RAST.CDS.3016, stroublescreek_2019_sw_WHONDRS-S19S_0089_B_bin.110.RAST.CDS.1625, stroublescreek_2019_sw_WHONDRS-S19S_0089_B_bin.110.RAST.CDS.3030, stroublescreek_2019_sw_WHONDRS-S19S_0089_B_bin.110.RAST.CDS.3561, stroublescreek_2019_sw_WHONDRS-S19S_0089_B_bin.110.RAST.CDS.1985, stroublescreek_2019_sw_WHONDRS-S19S_0089_B_bin.110.RAST.CDS.1751, umpqua_2019_sw_WHONDRS-S19S_0079_A_bin.105.RAST.CDS.2656, umpqua_2019_sw_WHONDRS-S19S_0079_A_bin.105.RAST.CDS.1752, umpqua_2019_sw_WHONDRS-S19S_0079_A_bin.105.RAST.CDS.777, umpqua_2019_sw_WHONDRS-S19S_0079_A_bin.105.RAST.CDS.501, umpqua_2019_sw_WHONDRS-S19S_0079_A_bin.105.RAST.CDS.3171, umpqua_2019_sw_WHONDRS-S19S_0079_A_bin.105.RAST.CDS.1239, umpqua_2019_sw_WHONDRS-S19S_0079_A_bin.105.RAST.CDS.2801, umpqua_2019_sw_WHONDRS-S19S_0079_A_bin.105.RAST.CDS.3642, altamaha_2019_sw_WHONDRS-S19S_0010_B_bin.62.RAST.CDS.2157, altamaha_2019_sw_WHONDRS-S19S_0010_B_bin.62.RAST.CDS.474, eastriver_2019_sw_WHONDRS-S19S_0100_B_bin.23.RAST.CDS.2701, eastriver_2019_sw_WHONDRS-S19S_0100_B_bin.23.RAST.CDS.63

Subsystem: Transport